One subsystem of KBase model GCF_001314325.1, a genome-scale metabolic model of Sphingopyxis macrogoltabida: 25 reactions and 38 genes.
The model file names no subsystems; reactions are grouped by the subsystem or pathway that their identifiers have in BiGG, VMH, KEGG or MetaCyc, so a group may be only a fragment of its pathway.

reaction | equation | compartment | EC | gene rule | PMID
ATP:L-aspartate 4-phosphotransferase | ATP + L-Aspartate ⇌ ADP + 4-Phospho-L-aspartate | cytosol | 2.7.2.4 | LH19_RS04500 | -
L-Aspartate-4-semialdehyde:NADP+ oxidoreductase (phosphorylating) | NADPH + H+ + 4-Phospho-L-aspartate → NADP + Phosphate + L-Aspartate4-semialdehyde | cytosol | 1.2.1.11 | LH19_RS18395 | -
L-Homoserine:NAD+ oxidoreductase | NAD + L-Homoserine ⇌ NADH + H+ + L-Aspartate4-semialdehyde | cytosol | 1.1.1.3 | LH19_RS22415 | -
L-Homoserine:NADP+ oxidoreductase | NADP + L-Homoserine ⇌ NADPH + H+ + L-Aspartate4-semialdehyde | cytosol | 1.1.1.3 | LH19_RS22415 | -
Sarcosine:oxygen oxidoreductase (demethylating) | H2O + O2 + Sarcosine → H2O2 + Glycine + Formaldehyde | cytosol | 1.5.3.1 | LH19_RS16670 and LH19_RS08835 and LH19_RS16660 | -
5,10-Methylenetetrahydrofolate:glycine hydroxymethyltransferase | H2O + Glycine + 5-10-Methylenetetrahydrofolate ⇌ L-Serine + Tetrahydrofolate | cytosol | 2.1.2.1 | LH19_RS17590 and LH19_RS10360 | -
L-serine ammonia-lyase | L-Serine → NH3 + Pyruvate | cytosol | 4.2.1.13, 4.3.1.17, 4.3.1.19 | LH19_RS02020 | -
L-Serine:pyruvate aminotransferase | Pyruvate + L-Serine ⇌ L-Alanine + Hydroxypyruvate | cytosol | 2.6.1.51 | LH19_RS05475 | -
D-Glycerate:NADP+ 2-oxidoreductase | NADP + Glycerate ⇌ NADPH + H+ + Hydroxypyruvate | cytosol | 1.1.1.79, 1.1.1.81 | LH19_RS06630 | -
D-Glycerate:NAD+ 2-oxidoreductase | NAD + Glycerate ⇌ NADH + H+ + Hydroxypyruvate | cytosol | 1.1.1.26, 1.1.1.29, 1.1.1.81 | LH19_RS06630 | -
L-serine hydro-lyase [adding 1-C-(indol-3-yl)glycerol 3-phosphate; L-tryptophan and glyceraldehyde-3-phosphate-forming] | L-Serine + Indoleglycerol phosphate → H2O + L-Tryptophan + Glyceraldehyde3-phosphate | cytosol | 4.2.1.20 | LH19_RS08635 and LH19_RS08630 | -
S-aminomethyldihydrolipoylprotein:(6S)-tetrahydrofolate aminomethyltransferase (ammonia-forming) | Tetrahydrofolate + S-Aminomethyldihydrolipoylprotein → NH3 + 5-10-Methylenetetrahydrofolate + Dihydrolipolprotein | cytosol | 2.1.2.10 | LH19_RS13520 and LH19_RS13515 | -
dihydrolipoylprotein:NAD+ oxidoreductase | NAD + Dihydrolipolprotein ⇌ NADH + H+ + Lipoylprotein | cytosol | 1.8.1.4 | LH19_RS13515 or (LH19_RS13500 and LH19_RS13515 and LH19_RS13505) | -
glycine:lipoylprotein oxidoreductase (decarboxylating and acceptor-aminomethylating) | Glycine + H+ + Lipoylprotein → CO2 + S-Aminomethyldihydrolipoylprotein | cytosol | 1.4.4.2 | LH19_RS13500 or LH19_RS13505 | -
Succinyl-CoA:glycine C-succinyl-transferase(decarboxylating) | Glycine + H+ + Succinyl-CoA → CoA + CO2 + 5-Aminolevulinate | cytosol | 2.3.1.37 | LH19_RS07675 | -
L-threonine acetaldehyde-lyase (glycine-forming) | L-Threonine ⇌ Glycine + Acetaldehyde | cytosol | 4.1.2.5 | LH19_RS17405 and LH19_RS10550 | -
ATP:L-homoserine O-phosphotransferase | ATP + L-Homoserine ⇌ ADP + H+ + O-Phospho-L-homoserine | cytosol | 2.7.1.39 | LH19_RS07235 | -
O-phospho-L-homoserine phosphate-lyase (adding water;L-threonine-forming) | H2O + O-Phospho-L-homoserine → Phosphate + L-Threonine | cytosol | 4.2.3.1, 4.2.99.2 | LH19_RS14580 | -
L-threonine ammonia-lyase (2-oxobutanoate-forming) | L-Threonine → NH3 + 2-Oxobutyrate | cytosol | 4.3.1.19 | LH19_RS01735 or LH19_RS17150 | -
O-phospho-L-serine phosphohydrolase | H2O + phosphoserine → Phosphate + L-Serine | cytosol | 3.1.3.3 | LH19_RS06255 and LH19_RS02485 and LH19_RS16740 and LH19_RS12300 | -
3-Phospho-D-glycerate:NAD+ 2-oxidoreductase | NAD + 3-Phosphoglycerate ⇌ NADH + H+ + 3-Phosphonooxypyruvate | cytosol | 1.1.1.95 | LH19_RS02690 and LH19_RS16930 | -
3-Phosphoserine:2-oxoglutarate aminotransferase | 2-Oxoglutarate + phosphoserine ⇌ L-Glutamate + 3-Phosphonooxypyruvate | cytosol | 2.6.1.52 | LH19_RS02695 | -
choline dehydrogenase | NAD + Choline ⇌ NADH + H+ + Betaine aldehyde | cytosol | 1.1.1.1 | LH19_RS25525 and LH19_RS16135 and LH19_RS02960 and LH19_RS23775 and LH19_RS25300 and LH19_RS02805 | -
p-cumic alcohol:NAD+ oxidoreductase | H2O + NAD + Betaine aldehyde → NADH + 2 H+ + BET | cytosol | 1.2.1.8 | LH19_RS08105 | -
p-Cumic alcohol:NADP+ oxidoreductase | H2O + NADP + Betaine aldehyde → NADPH + 2 H+ + BET | cytosol | 1.2.1.8 | LH19_RS08105 | -

Genes: LH19_RS08105, LH19_RS02020, LH19_RS13515, LH19_RS13500, LH19_RS13505, LH19_RS04500, LH19_RS17590, LH19_RS10360, LH19_RS16670, LH19_RS08835, LH19_RS16660, LH19_RS22415, LH19_RS18395, LH19_RS01735, LH19_RS17150, LH19_RS06630, LH19_RS05475, LH19_RS07235, LH19_RS06255, LH19_RS02485, LH19_RS16740, LH19_RS12300, LH19_RS14580, LH19_RS07675, LH19_RS02690, LH19_RS16930, LH19_RS13520, LH19_RS17405, LH19_RS10550, LH19_RS25525, LH19_RS16135, LH19_RS02960, LH19_RS23775, LH19_RS25300, LH19_RS02805, LH19_RS08635, LH19_RS08630, LH19_RS02695

Subsystem: Glycine, serine and threonine metabolism